model_modified (SysBioChalmers/EnzymeConstrained_humanModels): genome-scale metabolic model of Homo sapiens
File model_modified.mat in the GitHub repository SysBioChalmers/EnzymeConstrained_humanModels.
Automatically generated model for MDA-MB-231/ATCC

The model has 7299 reactions, 5706 metabolites and 2209 genes. Metabolites by compartment: cytosol 2006, mitochondria 761, boundary 664, extracellular 619, endoplasmic reticulum 580, peroxisome 398, lysosome 340, Golgi apparatus 235, nucleus 102, inner mitochondria 1.

Subsystems (reactions, genes):
- Transport reactions: 1830, 348
- Exchange/demand reactions: 797, 9
- Fatty acid oxidation: 383, 57
- Leukotriene metabolism: 135, 127
- Carnitine shuttle (endoplasmic reticular): 131, 7
- Bile acid biosynthesis: 129, 66
- Formation and hydrolysis of cholesterol esters: 126, 2
- Nucleotide metabolism: 112, 141
- Carnitine shuttle (mitochondrial): 110, 6
- Sphingolipid metabolism: 107, 100
- N-glycan metabolism: 99, 62
- Drug metabolism: 97, 24
- Glycerophospholipid metabolism: 94, 76
- Purine metabolism: 86, 90
- Inositol phosphate metabolism: 84, 80
- Arginine and proline metabolism: 77, 40
- Arachidonic acid metabolism: 77, 61
- Keratan sulfate degradation: 76, 13
- Phenylalanine, tyrosine and tryptophan biosynthesis: 74, 56
- Glycerolipid metabolism: 74, 41
- Pyrimidine metabolism: 66, 59
- Metabolism of xenobiotics by cytochrome P450: 66, 38
- Omega-3 fatty acid metabolism: 64, 38
- Acyl-CoA hydrolysis: 61, 5
- Folate metabolism: 61, 20
- Fatty acid activation (cytosolic): 59, 6
- Beta oxidation of even-chain fatty acids (mitochondrial): 59, 12
- Keratan sulfate biosynthesis: 59, 17
- Fatty acid biosynthesis: 56, 16
- Fatty acid activation (endoplasmic reticular): 55, 6
- Carnitine shuttle (cytosolic): 55, 3
- Estrogen metabolism: 51, 32
- Cholesterol metabolism: 50, 26
- Retinol metabolism: 50, 32
- Beta oxidation of even-chain fatty acids (peroxisomal): 49, 9
- Chondroitin / heparan sulfate biosynthesis: 44, 29
- Valine, leucine, and isoleucine metabolism: 40, 40
- Tricarboxylic acid cycle and glyoxylate/dicarboxylate metabolism: 40, 41
- Chondroitin sulfate degradation: 40, 13
- Miscellaneous: 40, 40
- Glycolysis / Gluconeogenesis: 39, 55
- Beta oxidation of unsaturated fatty acids (n-9) (peroxisomal): 38, 9
- Beta oxidation of odd-chain fatty acids (mitochondrial): 38, 11
- Glycine, serine and threonine metabolism: 37, 31
- Omega-6 fatty acid metabolism: 37, 32
- Cysteine and methionine metabolism: 32, 33
- Fatty acid biosynthesis (unsaturated): 32, 10
- Steroid metabolism: 31, 38
- Fatty acid biosynthesis (even-chain): 30, 6
- Fatty acid biosynthesis (odd-chain): 29, 1
- Heparan sulfate degradation: 29, 11
- Vitamin E metabolism: 29, 28
- Starch and sucrose metabolism: 28, 17
- Pyruvate metabolism: 28, 32
- Tyrosine metabolism: 28, 22
- Glycosphingolipid biosynthesis-ganglio series: 28, 15
- Glycosylphosphatidylinositol (GPI)-anchor biosynthesis: 28, 24
- Pentose phosphate pathway: 27, 24
- Lysine metabolism: 27, 51
- Cholesterol biosynthesis 1 (Bloch pathway): 27, 19
- Prostaglandin biosynthesis: 27, 27
- Bile acid recycling: 27, 7
- Nicotinate and nicotinamide metabolism: 27, 30
- Alanine, aspartate and glutamate metabolism: 26, 22
- Biopterin metabolism: 25, 7
- Amino sugar and nucleotide sugar metabolism: 24, 25
- Beta oxidation of poly-unsaturated fatty acids (mitochondrial): 22, 11
- Vitamin D metabolism: 22, 6
- Pool reactions: 22, 12
- Beta oxidation of unsaturated fatty acids (n-9) (mitochondrial): 21, 13
- Aminoacyl-tRNA biosynthesis: 20, 27
- Fatty acid elongation (even-chain): 20, 10
- Acylglycerides metabolism: 20, 24
- Beta oxidation of phytanic acid (peroxisomal): 19, 19
- Beta oxidation of di-unsaturated fatty acids (n-6) (peroxisomal): 19, 11
- Beta oxidation of di-unsaturated fatty acids (n-6) (mitochondrial): 19, 15
- Glycosphingolipid biosynthesis-lacto and neolacto series: 19, 14
- Glycosphingolipid metabolism: 19, 57
- Glutathione metabolism: 17, 25
- Beta oxidation of unsaturated fatty acids (n-7) (mitochondrial): 17, 13
- Galactose metabolism: 16, 21
- Propanoate metabolism: 16, 37
- Eicosanoid metabolism: 16, 19
- Androgen metabolism: 16, 14
- Cholesterol biosynthesis 3 (Kandustch-Russell pathway): 16, 9
- Pantothenate and CoA biosynthesis: 16, 11
- Porphyrin metabolism: 16, 16
- Artificial: 16, 0
- Fructose and mannose metabolism: 15, 22
- Terpenoid backbone biosynthesis: 15, 12
- Isolated: 15, 377
- Blood group biosynthesis: 15, 9
- Biotin metabolism: 14, 4
- Pentose and glucuronate interconversions: 13, 13
- Metabolism of other amino acids: 13, 17
- Beta oxidation of branched-chain fatty acids (mitochondrial): 13, 9
- Fatty acid elongation (odd-chain): 12, 10
- Fatty acid desaturation (even-chain): 12, 5
- Histidine metabolism: 11, 33
- Vitamin B6 metabolism: 11, 8
- Phosphatidylinositol phosphate metabolism: 11, 12
- O-glycan metabolism: 10, 23
- Beta-alanine metabolism: 9, 12
- Oxidative phosphorylation: 9, 102
- Linoleate metabolism: 9, 13
- Glycosphingolipid biosynthesis-globo series: 9, 12
- Ether lipid metabolism: 9, 23
- Ubiquinone synthesis: 9, 3
- Tryptophan metabolism: 8, 17
- Protein degradation: 8, 16
- Carnitine shuttle (peroxisomal): 8, 7
- Beta oxidation of unsaturated fatty acids (n-7) (peroxisomal): 8, 9
- Butanoate metabolism: 7, 15
- ROS detoxification: 7, 5
- Serotonin and melatonin biosynthesis: 7, 15
- Protein assembly: 6, 1
- Lipoic acid metabolism: 6, 3
- Vitamin A metabolism: 6, 5
- Sulfur metabolism: 5, 5
- Riboflavin metabolism: 5, 7
- Thiamine metabolism: 5, 3
- Protein modification: 4, 132
- C5-branched dibasic acid metabolism: 4, 3
- Cholesterol biosynthesis 2: 4, 3
- Ascorbate and aldarate metabolism: 4, 8
- Vitamin B12 metabolism: 4, 2
- Fatty acid desaturation (odd-chain): 2, 2
- Artificial reactions: 2, 0
- Heme synthesis: 2, 2
- Nitrogen metabolism: 1, 6
- R group synthesis: 1, 0
- Heme degradation: 1, 2
- Triacylglycerol synthesis: 1, 1
- Phenylalanine metabolism: 1, 1
- Vitamin B2 metabolism: 1, 1
- CoA synthesis: 1, 1
- Beta oxidation of odd-chain fatty acids (peroxisomal): 1, 0